# De Novo Triacylglycerol Biosynthesis TG(18:1(11Z)/20:1(11Z)/20:5(5Z,8Z,11Z,14Z,17Z)) (SMP0021864, PW022739)

Organism: Homo sapiens
Category: Metabolic

## Description
A triglyceride (TG, triacylglycerol, TAG, or triacylglyceride) is an ester derived from glycerol and three fatty acids. Triglycerides are the main constituents of body fat in humans and other animals, as well as vegetable fat. They are also present in the blood to enable the bidirectional transference of adipose fat and blood glucose from the liver, and are a major component of human skin oils. (Wikipedia) De novo biosynthesis of triglycerides is also known as the phosphatidic acid pathway, and it is mainly associated with the liver and adipose tissue. All membrane-localized enzymes are coloured dark green in the image. First, dihydroxyacetone phosphate (or glycerone phosphate) from glycolysis is used by the cytosolic enzyme glycerol-3-phosphate dehydrogenase [NAD(+)] to synthesize sn-glycerol 3-phosphate. Second, the mitochondrial outer membrane enzyme glycerol-3-phosphate acyltransferase esterifies an acyl-group to the sn-1 position of sn-glycerol 3-phosphate to form 1-acyl-sn-glycerol 3-phosphate (lysophosphatidic acid or LPA). The next three steps are localized to the endoplasmic reticulum membrane. The enzyme 1-acyl-sn-glycerol-3-phosphate acyltransferase converts LPA into phosphatidic acid (1,2-diacyl-sn-glycerol 3-phosphate) by esterifying an acyl-group to the sn-2 position of the glycerol backbone. Next, magnesium-dependent phosphatidate phosphatase catalyzes the conversion of phosphatidic acid into diacylglycerol. Last, the enzyme diacylglycerol O-acyltransferase synthesizes triacylglycerol from diacylglycerol and a fatty acyl-CoA.

## Steps
1. NADH + Dihydroxyacetone phosphate + Hydrogen Ion => NAD + Glycerol 3-phosphate; catalyst: Glycerol-3-phosphate dehydrogenase [NAD(+)], cytoplasmic (GPD1)
2. Glycerol 3-phosphate + cis-Vaccenoyl-CoA => Coenzyme A + LPA(18:1(11Z)/0:0); catalyst: Glycerol-3-phosphate acyltransferase 1, mitochondrial (GPAM)
3. Gondoyl-CoA + LPA(18:1(11Z)/0:0) => Coenzyme A + PA(18:1(11Z)/20:1(11Z)); catalyst: 1-acyl-sn-glycerol-3-phosphate acyltransferase alpha (AGPAT1)
4. Water + PA(18:1(11Z)/20:1(11Z)) => DG(18:1(11Z)/20:1(11Z)/0:0) + Phosphate; catalyst: Phosphatidate phosphatase LPIN1 (LPIN1)
5. DG(18:1(11Z)/20:1(11Z)/0:0) + Eicosapentaenoyl-CoA => Coenzyme A + TG(18:1(11Z)/20:1(11Z)/20:5(5Z,8Z,11Z,14Z,17Z)); catalyst: Diacylglycerol O-acyltransferase 1 (DGAT1)

## Linked pathways
Glycolysis via Dihydroxyacetone phosphate

## Proteins
Glycerol-3-phosphate acyltransferase 1, mitochondrial (GPAM, Q9HCL2); Glycerol-3-phosphate dehydrogenase [NAD(+)], cytoplasmic (GPD1, P21695); 1-acyl-sn-glycerol-3-phosphate acyltransferase alpha (AGPAT1, Q99943); Diacylglycerol O-acyltransferase 1 (DGAT1, O75907); Phosphatidate phosphatase LPIN1 (LPIN1, Q14693)

## Metabolites
Coenzyme A; DG(18:1(11Z)/20:1(11Z)/0:0); Dihydroxyacetone phosphate; Eicosapentaenoyl-CoA; Glycerol 3-phosphate; Gondoyl-CoA; Hydrogen Ion; LPA(18:1(11Z)/0:0); NAD; NADH; PA(18:1(11Z)/20:1(11Z)); Phosphate; TG(18:1(11Z)/20:1(11Z)/20:5(5Z,8Z,11Z,14Z,17Z)); Water; cis-Vaccenoyl-CoA

## References
PMID 18238778, PMID 21873652, PMID 16214399, PMID 8944226, PMID 24549054, PMID 7772607, PMID 14702039, PMID 17974005